One subsystem of AGORA2 Staphylococcus aureus subsp aureus 103564, a genome-scale metabolic model of Staphylococcus aureus subsp aureus 103564, version 2.01: 5 reactions and 6 genes.

reaction | equation | compartment | EC | gene rule | PMID
8-amino-7-oxononanoate synthase | L-alanine + proton + Pimeloyl-CoA <=> 8-Amino-7-oxononanoate + Carbon dioxide + Coenzyme A | cytosol | 2.3.1.47 | - | -
adenosylmethionine-8-amino-7-oxononanoate transaminase | 8-Amino-7-oxononanoate + S-Adenosyl-L-methionine <=> S-Adenosyl-4-methylthio-2-oxobutanoate + 7,8-Diaminononanoate | cytosol | 2.6.1.62 | 1137130.3.1294.peg | -
dethiobiotin synthase | ATP + Carbon dioxide + 7,8-Diaminononanoate => ADP + Dethiobiotin + 3 proton + hydrogenphosphate | cytosol | 6.3.3.3 | 1137130.3.1293.peg | -
Biotin synthase | S-Adenosyl-L-methionine + Dethiobiotin + Sulfur => Biotin + 5-Deoxyadenosine + proton + L-methionine | cytosol | 2.8.1.6 | 1137130.3.1295.peg | -
biotin-carboxyl-carrier-protein:carbon-dioxide ligase (ADP-forming) | Holocarboxylase (biotin covalent bound to Lys residue of apoC) + ATP + Bicarbonate => ADP + Carboxybiotin-carboxyl-carrier protein + proton + hydrogenphosphate | cytosol | - | S103564_RS04450 and S103564_RS15715 and unknown gene and S103564_RS04455 | -

Genes: 1137130.3.1294.peg, S103564_RS04450, S103564_RS15715, S103564_RS04455, 1137130.3.1295.peg, 1137130.3.1293.peg

Subsystem: Biotin metabolism